Glycolysis / Gluconeogenesis in Synechococcus elongatus PCC 7942 = FACHB-805
Subsystem of iMS837_ALA_glucose (SBGlab/GEM-Synechococcus-elongatus-PCC-7942-iMS837), a genome-scale metabolic model of Synechococcus elongatus PCC 7942 = FACHB-805. It holds 15 reactions and 23 genes.
The model file names no subsystems; reactions are grouped by the subsystem or pathway that their identifiers have in BiGG, VMH, KEGG or MetaCyc, so a group may be only a fragment of its pathway.

1. Phosphoglycerate mutase, EC 5.4.2.1, 5.4.2.11, 5.4.2.12
   2-Phospho-D-glycerate <-> 3-Phospho-D-glycerate  (cytosol)
   Genes: Synpcc7942_0485 or Synpcc7942_0469 or Synpcc7942_1516 or Synpcc7942_2078

2. Phosphoglycerate kinase, EC 2.7.2.3
   3-Phospho-D-glycerate + ATP <-> 3-Phospho-D-glyceroyl phosphate + ADP  (cytosol)
   Genes: Synpcc7942_1116

3. Glyceraldehyde-3-phosphate dehydrogenase (NAD(P)+) (phosphorylating), EC 1.2.1.13, 1.2.1.59
   3-Phospho-D-glyceroyl phosphate + H+ + NADPH -> Orthophosphate + D-Glyceraldehyde 3-phosphate + NADP+  (cytosol)
   Genes: Synpcc7942_1742

4. Fructose-bisphosphate aldolase, EC 4.1.2.13
   D-Fructose 1,6-bisphosphate <-> Glycerone phosphate + D-Glyceraldehyde 3-phosphate  (cytosol)
   Genes: Synpcc7942_1443

5. Triose-phosphate isomerase, EC 5.3.1.1
   Glycerone phosphate <-> D-Glyceraldehyde 3-phosphate  (cytosol)
   Genes: Synpcc7942_1261

6. Glyceraldehyde-3-phosphate dehydrogenase, EC 1.2.1.12, 1.2.1.59
   Orthophosphate + NAD+ + D-Glyceraldehyde 3-phosphate -> 3-Phospho-D-glyceroyl phosphate + NADH + H+  (cytosol)
   Genes: Synpcc7942_0245 or Synpcc7942_1939

7. Enolase, EC 4.2.1.11
   2-Phospho-D-glycerate <-> Phosphoenolpyruvate + H2O  (cytosol)
   Genes: Synpcc7942_0639

8. Pyruvate kinase, EC 2.7.1.40
   Phosphoenolpyruvate + ADP + H+ -> Pyruvate + ATP  (cytosol)
   Genes: Synpcc7942_0098

9. Phosphoenolpyruvate synthase, EC 2.7.9.2
   Pyruvate + H2O + ATP -> Phosphoenolpyruvate + Orthophosphate + 2 H+ + AMP  (cytosol)
   Genes: Synpcc7942_0781

10. Pyruvate dehydrogenase, EC 1.2.1, 1.2.1.51, 1.2.4.1
   CoA + Pyruvate + NAD+ -> CO2 + NADH + Acetyl-CoA  (cytosol)
   Genes: Synpcc7942_1068 and Synpcc7942_1198 and Synpcc7942_0143 and Synpcc7942_1944

11. Hexokinase (D-glucose:ATP), EC 2.7.1.1, 2.7.1.2
   D-Glucose + ATP -> ADP + H+ + D-Glucose 6-phosphate  (cytosol)
   Genes: Synpcc7942_0221

12. Glucose-6-phosphate isomerase, EC 5.3.1.9
   D-Glucose 6-phosphate <-> D-Fructose 6-phosphate  (cytosol)
   Genes: Synpcc7942_2029

13. Phosphofructokinase, EC 2.7.1.11
   D-Fructose 6-phosphate + ATP -> D-Fructose 1,6-bisphosphate + ADP + H+  (cytosol)
   Genes: Synpcc7942_0592

14. Fructose-bisphosphatase, EC 3.1.3.11
   D-Fructose 1,6-bisphosphate + H2O -> Orthophosphate + D-Fructose 6-phosphate  (cytosol)
   Genes: Synpcc7942_0505 or Synpcc7942_2335

15. Glucose-1-phosphate adenylyltransferase, EC 2.7.7.27
   D-Glucose 1-phosphate + H+ + ATP -> Diphosphate + ADP-glucose  (cytosol)
   Genes: Synpcc7942_0603